One subsystem of Path2Models BMID000000142189, a genome-scale metabolic model of Candidatus Arthromitus sp. SFB-mouse-Yit: 4 reactions and 4 genes.
The model assigns no subsystems; reactions are grouped by the KEGG pathway of their KEGG reaction, so a group may be only a fragment of its pathway. Arrows are two-way because the pipeline did not curate directions.

- D-xylulose 5-phosphate(2-) ⇌ D-ribulose 5-phosphate(2-) in the intracellular. D-Ribulose-5-phosphate 3-epimerase (EC 5.1.3.1), encoded by MOUSESFB_0304.
- H(+) + diphosphate(3-) + UDP-D-glucose(2-) ⇌ H(+) + UTP (3-) + alpha-D-glucose 1-phosphate(2-) in the intracellular. UTP:alpha-D-glucose-1-phosphate uridylyltransferase (EC 2.7.7.9), encoded by MOUSESFB_0056.
- ATP + L-Xylulose ⇌ ADP + L-Xylulose 1-phosphate in the intracellular. ATP:L-xylulose 1-phosphotransferase (EC 2.7.1.5), encoded by MOUSESFB_0425.
- L-xylulose 5-phosphate(2-) ⇌ L-ribulose 5-phosphate(2-) in the intracellular. L-ribulose-5-phosphate 3-epimerase (EC 5.-.-.-, 5.1.3.1, 5.1.3.22), encoded by MOUSESFB_0934.

Genes: MOUSESFB_0304, MOUSESFB_0056, MOUSESFB_0425, MOUSESFB_0934

Subsystem: Pentose and glucuronate interconversions